Steroid biosynthesis in Saccharomyces cerevisiae S288C
Subsystem of wProt1 (hongzhonglu/digital_cell_course), a genome-scale metabolic model of Saccharomyces cerevisiae S288C. It holds 125 reactions and 25 genes.
The model file names no subsystems; reactions are grouped by the subsystem or pathway that their identifiers have in BiGG, VMH, KEGG or MetaCyc, so a group may be only a fragment of its pathway.

1. C-s24 sterol reductase (No1)
   ergosta-5,7,22,24(28)-tetraen-3beta-ol [endoplasmic reticulum] + H+ [endoplasmic reticulum] + NADPH [endoplasmic reticulum] + 0.000402188 prot_P25340 [cytoplasm] => ergosterol [endoplasmic reticulum] + NADP(+) [endoplasmic reticulum]
   Genes: ERG4

2. lanosterol synthase (No1)
   (S)-2,3-epoxysqualene + 0.143431 prot_P38604 => lanosterol  (cytoplasm)
   Genes: ERG7

3. cytochrome P450 lanosterol 14-alpha-demethylase (NADP) (No1)
   2 H+ + lanosterol + 3 NADPH + 3 oxygen + 8.16993e-05 prot_P10614 + 8.16993e-05 prot_P16603 => 4,4-dimethyl-5alpha-cholesta-8,14,24-trien-3beta-ol + formate + 4 H2O + 3 NADP(+)  (cytoplasm)
   Genes: ERG11 and NCP1

4. C-14 sterol reductase (No1)
   4,4-dimethyl-5alpha-cholesta-8,14,24-trien-3beta-ol + H+ + NADPH + 0.00429 prot_P32462 => 14-demethyllanosterol + NADP(+)  (cytoplasm)
   Genes: ERG24

5. C-4 sterol methyl oxidase (4,4-dimethylzymosterol) (No1)
   14-demethyllanosterol + 3 H+ + 3 NADPH + 3 oxygen + 3.0068e-07 prot_P53045 => 4beta-methylzymosterol-4alpha-carboxylic acid + 4 H2O + 3 NADP(+)  (cytoplasm)
   Genes: ERG25

6. C-3 sterol dehydrogenase (4-methylzymosterol) (No1)
   4beta-methylzymosterol-4alpha-carboxylic acid + NAD + 2.33035e-08 prot_P53199 => 3-dehydro-4-methylzymosterol + CO2 + H+ + NADH  (cytoplasm)
   Genes: ERG26

7. C-3 sterol keto reductase (4-methylzymosterol) (No1)
   3-dehydro-4-methylzymosterol + H+ + NADPH + 0.000231481 prot_Q12452 => 4alpha-methylzymosterol + NADP(+)  (cytoplasm)
   Genes: ERG27

8. C-4 methyl sterol oxidase (No1)
   4alpha-methylzymosterol + H+ + NADPH + oxygen + 3.0068e-07 prot_P53045 => H2O + NADP(+) + zymosterol intermediate 1a  (cytoplasm)
   Genes: ERG25

9. C-3 sterol dehydrogenase (No1)
   NADP(+) + zymosterol intermediate 1c + 2.33035e-08 prot_P53199 => CO2 + H+ + NADPH + zymosterol intermediate 2  (cytoplasm)
   Genes: ERG26

10. C-3 sterol keto reductase (zymosterol) (No1)
   H+ + NADPH + zymosterol intermediate 2 + 0.000231481 prot_Q12452 => NADP(+) + zymosterol  (cytoplasm)
   Genes: ERG27

11. S-adenosyl-methionine delta-24-sterol-c-methyltransferase (No1)
   S-adenosyl-L-methionine + zymosterol + 0.0252525 prot_P25087 => fecosterol + H+ + S-adenosyl-L-homocysteine  (cytoplasm)
   Genes: ERG6

12. C-8 sterol isomerase (No1)
   fecosterol + 1.66334e-08 prot_P32352 => episterol  (cytoplasm)
   Genes: ERG2

13. C-5 sterol desaturase (No1)
   episterol + H+ + NADPH + oxygen + 0.0185185 prot_P32353 => ergosta-5,7,24(28)-trien-3beta-ol + 2 H2O + NADP(+)  (cytoplasm)
   Genes: ERG3

14. C-22 sterol desaturase (NADP) (No1)
   ergosta-5,7,24(28)-trien-3beta-ol + H+ + NADPH + oxygen + 0.0185185 prot_P54781 => ergosta-5,7,22,24(28)-tetraen-3beta-ol + 2 H2O + NADP(+)  (cytoplasm)
   Genes: ERG5

15. C-4 methyl sterol oxidase (No1)
   H+ + NADPH + oxygen + zymosterol intermediate 1a + 3.0068e-07 prot_P53045 => 2 H2O + NADP(+) + zymosterol intermediate 1b  (cytoplasm)
   Genes: ERG25

16. C-4 methyl sterol oxidase (No1)
   H+ + NADPH + oxygen + zymosterol intermediate 1b + 3.0068e-07 prot_P53045 => H2O + NADP(+) + zymosterol intermediate 1c  (cytoplasm)
   Genes: ERG25

17. squalene epoxidase (NAD) (No1)
   H+ [endoplasmic reticulum] + NADH [endoplasmic reticulum] + oxygen [endoplasmic reticulum] + squalene [endoplasmic reticulum] + 0.000862664 prot_P32476 [cytoplasm] => (S)-2,3-epoxysqualene [endoplasmic reticulum] + H2O [endoplasmic reticulum] + NAD [endoplasmic reticulum]
   Genes: ERG1

18. squalene epoxidase (NADP) (No1)
   H+ [endoplasmic reticulum] + NADPH [endoplasmic reticulum] + oxygen [endoplasmic reticulum] + squalene [endoplasmic reticulum] + 0.000862664 prot_P32476 [cytoplasm] => (S)-2,3-epoxysqualene [endoplasmic reticulum] + H2O [endoplasmic reticulum] + NADP(+) [endoplasmic reticulum]
   Genes: ERG1

19. squalene synthase (No1)
   2 farnesyl diphosphate + H+ + NADPH + 0.00016835 prot_P29704 => 2 diphosphate + NADP(+) + squalene  (cytoplasm)
   Genes: ERG9

20. 1-acyl-sn-glycerol-3-phosphate acyltransferase (1-16:0, 2-18:1), lipid particle (arm)
   oleoyl-CoA + 1-acyl-sn-glycerol 3-phosphate (16:0) => pmet_r_2340  (lipid particle)
   Genes: SLC1 or TGL4 or TGL5

21. 1-acyl-sn-glycerol-3-phosphate acyltransferase (1-16:1, 2-18:1), lipid particle (arm)
   oleoyl-CoA + 1-acyl-sn-glycerol 3-phosphate (16:1) => pmet_r_2341  (lipid particle)
   Genes: SLC1 or TGL4 or TGL5

22. 1-acyl-sn-glycerol-3-phosphate acyltransferase (1-18:0, 2-18:1), lipid particle (arm)
   oleoyl-CoA + 1-acyl-sn-glycerol 3-phosphate (18:0) => pmet_r_2342  (lipid particle)
   Genes: SLC1 or TGL4 or TGL5

23. 1-acyl-sn-glycerol-3-phosphate acyltransferase (1-18:1, 2-18:1), lipid particle (arm)
   oleoyl-CoA + 1-acyl-sn-glycerol 3-phosphate (18:1) => pmet_r_2343  (lipid particle)
   Genes: SLC1 or TGL4 or TGL5

24. diacylglycerol acyltransferase (1-16:0, 2-16:1, 3-16:0), ER membrane (arm)
   palmitoyl-CoA + diglyceride (1-16:0, 2-16:1) => pmet_r_2368  (endoplasmic reticulum membrane)
   Genes: ARE1 or ARE2 or DGA1

25. diacylglycerol acyltransferase (1-16:0, 2-18:1, 3-16:0), ER membrane (arm)
   palmitoyl-CoA + diglyceride (1-16:0, 2-18:1) => pmet_r_2369  (endoplasmic reticulum membrane)
   Genes: ARE1 or ARE2 or DGA1

26. diacylglycerol acyltransferase (1-16:1, 2-16:1, 3-16:0), ER membrane (arm)
   palmitoyl-CoA + diglyceride (1-16:1, 2-16:1) => pmet_r_2370  (endoplasmic reticulum membrane)
   Genes: ARE1 or ARE2 or DGA1

27. diacylglycerol acyltransferase (1-16:1, 2-18:1, 3-16:0), ER membrane (arm)
   palmitoyl-CoA + diglyceride (1-16:1, 2-18:1) => pmet_r_2371  (endoplasmic reticulum membrane)
   Genes: ARE1 or ARE2 or DGA1

28. diacylglycerol acyltransferase (1-18:0, 2-16:1, 3-16:0), ER membrane (arm)
   palmitoyl-CoA + diglyceride (1-18:0, 2-16:1) => pmet_r_2372  (endoplasmic reticulum membrane)
   Genes: ARE1 or ARE2 or DGA1

29. diacylglycerol acyltransferase (1-18:0, 2-18:1, 3-16:0), ER membrane (arm)
   palmitoyl-CoA + diglyceride (1-18:0, 2-18:1) => pmet_r_2373  (endoplasmic reticulum membrane)
   Genes: ARE1 or ARE2 or DGA1

30. diacylglycerol acyltransferase (1-18:1, 2-16:1, 3-16:0), ER membrane (arm)
   palmitoyl-CoA + diglyceride (1-18:1, 2-16:1) => pmet_r_2374  (endoplasmic reticulum membrane)
   Genes: ARE1 or ARE2 or DGA1

31. diacylglycerol acyltransferase (1-18:1, 2-18:1, 3-16:0), ER membrane (arm)
   palmitoyl-CoA + diglyceride (1-18:1, 2-18:1) => pmet_r_2375  (endoplasmic reticulum membrane)
   Genes: ARE1 or ARE2 or DGA1

32. diacylglycerol acyltransferase (1-16:0, 2-16:1, 3-18:0), ER membrane (arm)
   stearoyl-CoA + diglyceride (1-16:0, 2-16:1) => pmet_r_2384  (endoplasmic reticulum membrane)
   Genes: ARE1 or ARE2 or DGA1

33. diacylglycerol acyltransferase (1-16:0, 2-18:1, 3-18:0), ER membrane (arm)
   stearoyl-CoA + diglyceride (1-16:0, 2-18:1) => pmet_r_2385  (endoplasmic reticulum membrane)
   Genes: ARE1 or ARE2 or DGA1

34. diacylglycerol acyltransferase (1-16:1, 2-16:1, 3-18:0), ER membrane (arm)
   stearoyl-CoA + diglyceride (1-16:1, 2-16:1) => pmet_r_2386  (endoplasmic reticulum membrane)
   Genes: ARE1 or ARE2 or DGA1

35. diacylglycerol acyltransferase (1-16:1, 2-18:1, 3-18:0), ER membrane (arm)
   stearoyl-CoA + diglyceride (1-16:1, 2-18:1) => pmet_r_2387  (endoplasmic reticulum membrane)
   Genes: ARE1 or ARE2 or DGA1

36. diacylglycerol acyltransferase (1-18:0, 2-16:1, 3-18:0), ER membrane (arm)
   stearoyl-CoA + diglyceride (1-18:0, 2-16:1) => pmet_r_2388  (endoplasmic reticulum membrane)
   Genes: ARE1 or ARE2 or DGA1

37. diacylglycerol acyltransferase (1-18:0, 2-18:1, 3-18:0), ER membrane (arm)
   stearoyl-CoA + diglyceride (1-18:0, 2-18:1) => pmet_r_2389  (endoplasmic reticulum membrane)
   Genes: ARE1 or ARE2 or DGA1

38. diacylglycerol acyltransferase (1-18:1, 2-16:1, 3-18:0), ER membrane (arm)
   stearoyl-CoA + diglyceride (1-18:1, 2-16:1) => pmet_r_2390  (endoplasmic reticulum membrane)
   Genes: ARE1 or ARE2 or DGA1

39. diacylglycerol acyltransferase (1-18:1, 2-18:1, 3-18:0), ER membrane (arm)
   stearoyl-CoA + diglyceride (1-18:1, 2-18:1) => pmet_r_2391  (endoplasmic reticulum membrane)
   Genes: ARE1 or ARE2 or DGA1

40. ergosteryl ester hydrolase (16:1), lipid particle (arm)
   ergosteryl palmitoleate + H2O => pmet_r_3252  (lipid particle)
   Genes: TGL1 or YEH1

41. ergosteryl ester hydrolase (18:1), lipid particle (arm)
   H2O + ergosteryl oleate => pmet_r_3253  (lipid particle)
   Genes: TGL1 or YEH1

42. TAG lipase (1-16:0, 2-16:1, 3-16:0), lipid particle (arm)
   triglyceride (1-16:0, 2-16:1, 3-16:0) + H2O => pmet_r_3264  (lipid particle)
   Genes: LDH1 or TGL4 or TGL3 or TGL5 or ATG15

43. TAG lipase (1-16:0, 2-16:1, 3-16:1), lipid particle (arm)
   triglyceride (1-16:0, 2-16:1, 3-16:1) + H2O => pmet_r_3265  (lipid particle)
   Genes: LDH1 or TGL4 or TGL3 or TGL5

44. TAG lipase (1-16:0, 2-16:1, 3-18:0), lipid particle (arm)
   triglyceride (1-16:0, 2-16:1, 3-18:0) + H2O => pmet_r_3266  (lipid particle)
   Genes: LDH1 or TGL4 or TGL3 or TGL5

45. TAG lipase (1-16:0, 2-16:1, 3-18:1), lipid particle (arm)
   triglyceride (1-16:0, 2-16:1, 3-18:1) + H2O => pmet_r_3267  (lipid particle)
   Genes: LDH1 or TGL4 or TGL3 or TGL5

46. TAG lipase (1-16:1, 2-16:1, 3-16:0), lipid particle (arm)
   triglyceride (1-16:1, 2-16:1, 3-16:0) + H2O => pmet_r_3268  (lipid particle)
   Genes: LDH1 or TGL4 or TGL3 or TGL5

47. TAG lipase (1-16:1, 2-16:1, 3-16:1), lipid particle (arm)
   triglyceride (1-16:1, 2-16:1, 3-16:1) + H2O => pmet_r_3269  (lipid particle)
   Genes: LDH1 or TGL4 or TGL3 or TGL5

48. TAG lipase (1-16:1, 2-16:1, 3-18:0), lipid particle (arm)
   triglyceride (1-16:1, 2-16:1, 3-18:0) + H2O => pmet_r_3270  (lipid particle)
   Genes: LDH1 or TGL4 or TGL3 or TGL5

49. TAG lipase (1-16:1, 2-16:1, 3-18:1), lipid particle (arm)
   triglyceride (1-16:1, 2-16:1, 3-18:1) + H2O => pmet_r_3271  (lipid particle)
   Genes: LDH1 or TGL4 or TGL3 or TGL5

50. TAG lipase (1-18:0, 2-16:1, 3-16:0), lipid particle (arm)
   triglyceride (1-18:0, 2-16:1, 3-16:0) + H2O => pmet_r_3272  (lipid particle)
   Genes: LDH1 or TGL4 or TGL3 or TGL5

51. TAG lipase (1-18:0, 2-16:1, 3-16:1), lipid particle (arm)
   triglyceride (1-18:0, 2-16:1, 3-16:1) + H2O => pmet_r_3273  (lipid particle)
   Genes: LDH1 or TGL4 or TGL3 or TGL5

52. TAG lipase (1-18:0, 2-16:1, 3-18:0), lipid particle (arm)
   triglyceride (1-18:0, 2-16:1, 3-18:0) + H2O => pmet_r_3274  (lipid particle)
   Genes: LDH1 or TGL4 or TGL3 or TGL5

53. TAG lipase (1-18:0, 2-16:1, 3-18:1), lipid particle (arm)
   triglyceride (1-18:0, 2-16:1, 3-18:1) + H2O => pmet_r_3275  (lipid particle)
   Genes: LDH1 or TGL4 or TGL3 or TGL5

54. TAG lipase (1-18:1, 2-16:1, 3-16:0), lipid particle (arm)
   triglyceride (1-18:1, 2-16:1, 3-16:0) + H2O => pmet_r_3276  (lipid particle)
   Genes: LDH1 or TGL4 or TGL3 or TGL5

55. TAG lipase (1-18:1, 2-16:1, 3-16:1), lipid particle (arm)
   triglyceride (1-18:1, 2-16:1, 3-16:1) + H2O => pmet_r_3277  (lipid particle)
   Genes: LDH1 or TGL4 or TGL3 or TGL5

56. TAG lipase (1-18:1, 2-16:1, 3-18:0), lipid particle (arm)
   triglyceride (1-18:1, 2-16:1, 3-18:0) + H2O => pmet_r_3278  (lipid particle)
   Genes: LDH1 or TGL4 or TGL3 or TGL5

57. TAG lipase (1-18:1, 2-16:1, 3-18:1), lipid particle (arm)
   triglyceride (1-18:1, 2-16:1, 3-18:1) + H2O => pmet_r_3279  (lipid particle)
   Genes: LDH1 or TGL4 or TGL3 or TGL5

58. TAG lipase (1-16:0, 2-18:1, 3-16:0), lipid particle (arm)
   triglyceride (1-16:0, 2-18:1, 3-16:0) + H2O => pmet_r_3280  (lipid particle)
   Genes: LDH1 or TGL4 or TGL3 or TGL5

59. TAG lipase (1-16:0, 2-18:1, 3-16:1), lipid particle (arm)
   triglyceride (1-16:0, 2-18:1, 3-16:1) + H2O => pmet_r_3281  (lipid particle)
   Genes: LDH1 or TGL4 or TGL3 or TGL5

60. TAG lipase (1-16:0, 2-18:1, 3-18:0), lipid particle (arm)
   triglyceride (1-16:0, 2-18:1, 3-18:0) + H2O => pmet_r_3282  (lipid particle)
   Genes: LDH1 or TGL4 or TGL3 or TGL5

61. TAG lipase (1-16:0, 2-18:1, 3-18:1), lipid particle (arm)
   triglyceride (1-16:0, 2-18:1, 3-18:1) + H2O => pmet_r_3283  (lipid particle)
   Genes: LDH1 or TGL4 or TGL3 or TGL5

62. TAG lipase (1-16:1, 2-18:1, 3-16:0), lipid particle (arm)
   triglyceride (1-16:1, 2-18:1, 3-16:0) + H2O => pmet_r_3284  (lipid particle)
   Genes: LDH1 or TGL4 or TGL3 or TGL5

63. TAG lipase (1-16:1, 2-18:1, 3-16:1), lipid particle (arm)
   triglyceride (1-16:1, 2-18:1, 3-16:1) + H2O => pmet_r_3285  (lipid particle)
   Genes: LDH1 or TGL4 or TGL3 or TGL5

64. TAG lipase (1-16:1, 2-18:1, 3-18:0), lipid particle (arm)
   triglyceride (1-16:1, 2-18:1, 3-18:0) + H2O => pmet_r_3286  (lipid particle)
   Genes: LDH1 or TGL4 or TGL3 or TGL5

65. TAG lipase (1-16:1, 2-18:1, 3-18:1), lipid particle (arm)
   triglyceride (1-16:1, 2-18:1, 3-18:1) + H2O => pmet_r_3287  (lipid particle)
   Genes: LDH1 or TGL4 or TGL3 or TGL5

66. TAG lipase (1-18:0, 2-18:1, 3-16:0), lipid particle (arm)
   triglyceride (1-18:0, 2-18:1, 3-16:0) + H2O => pmet_r_3288  (lipid particle)
   Genes: LDH1 or TGL4 or TGL3 or TGL5

67. TAG lipase (1-18:0, 2-18:1, 3-16:1), lipid particle (arm)
   triglyceride (1-18:0, 2-18:1, 3-16:1) + H2O => pmet_r_3289  (lipid particle)
   Genes: LDH1 or TGL4 or TGL3 or TGL5

68. TAG lipase (1-18:0, 2-18:1, 3-18:0), lipid particle (arm)
   triglyceride (1-18:0, 2-18:1, 3-18:0) + H2O => pmet_r_3290  (lipid particle)
   Genes: LDH1 or TGL4 or TGL3 or TGL5

69. TAG lipase (1-18:0, 2-18:1, 3-18:1), lipid particle (arm)
   triglyceride (1-18:0, 2-18:1, 3-18:1) + H2O => pmet_r_3291  (lipid particle)
   Genes: LDH1 or TGL4 or TGL3 or TGL5

70. TAG lipase (1-18:1, 2-18:1, 3-16:0), lipid particle (arm)
   triglyceride (1-18:1, 2-18:1, 3-16:0) + H2O => pmet_r_3292  (lipid particle)
   Genes: LDH1 or TGL4 or TGL3 or TGL5

71. TAG lipase (1-18:1, 2-18:1, 3-16:1), lipid particle (arm)
   triglyceride (1-18:1, 2-18:1, 3-16:1) + H2O => pmet_r_3293  (lipid particle)
   Genes: LDH1 or TGL4 or TGL3 or TGL5

72. TAG lipase (1-18:1, 2-18:1, 3-18:0), lipid particle (arm)
   triglyceride (1-18:1, 2-18:1, 3-18:0) + H2O => pmet_r_3294  (lipid particle)
   Genes: LDH1 or TGL4 or TGL3 or TGL5

73. TAG lipase (1-18:1, 2-18:1, 3-18:1), lipid particle (arm)
   triglyceride (1-18:1, 2-18:1, 3-18:1) + H2O => pmet_r_3295  (lipid particle)
   Genes: LDH1 or TGL4 or TGL3 or TGL5

74. PC phospholipase A2 (1-16:0, 2-16:1), lipid particle (No1)
   H2O [lipid particle] + phosphatidylcholine (1-16:0, 2-16:1) [lipid particle] + 2.25836e-05 prot_P36165 [cytoplasm] => H+ [lipid particle] + palmitoleate [lipid particle] + 1-acylglycerophosphocholine (16:0) [lipid particle]
   Genes: TGL4

75. PC phospholipase A2 (1-16:1, 2-16:1), lipid particle (No1)
   H2O [lipid particle] + phosphatidylcholine (1-16:1, 2-16:1) [lipid particle] + 2.25836e-05 prot_P36165 [cytoplasm] => H+ [lipid particle] + palmitoleate [lipid particle] + 1-acylglycerophosphocholine (16:1) [lipid particle]
   Genes: TGL4

76. PC phospholipase A2 (1-18:0, 2-16:1), lipid particle (No1)
   H2O [lipid particle] + phosphatidylcholine (1-18:0, 2-16:1) [lipid particle] + 2.25836e-05 prot_P36165 [cytoplasm] => H+ [lipid particle] + palmitoleate [lipid particle] + 1-acylglycerophosphocholine (18:0) [lipid particle]
   Genes: TGL4

77. PC phospholipase A2 (1-18:1, 2-16:1), lipid particle (No1)
   H2O [lipid particle] + phosphatidylcholine (1-18:1, 2-16:1) [lipid particle] + 2.25836e-05 prot_P36165 [cytoplasm] => H+ [lipid particle] + palmitoleate [lipid particle] + 1-acylglycerophosphocholine (18:1) [lipid particle]
   Genes: TGL4

78. PC phospholipase A2 (1-16:0, 2-18:1), lipid particle (No1)
   H2O [lipid particle] + phosphatidylcholine (1-16:0, 2-18:1) [lipid particle] + 2.25836e-05 prot_P36165 [cytoplasm] => H+ [lipid particle] + oleate [lipid particle] + 1-acylglycerophosphocholine (16:0) [lipid particle]
   Genes: TGL4

79. PC phospholipase A2 (1-16:1, 2-18:1), lipid particle (No1)
   H2O [lipid particle] + phosphatidylcholine (1-16:1, 2-18:1) [lipid particle] + 2.25836e-05 prot_P36165 [cytoplasm] => H+ [lipid particle] + oleate [lipid particle] + 1-acylglycerophosphocholine (16:1) [lipid particle]
   Genes: TGL4

80. PC phospholipase A2 (1-18:0, 2-18:1), lipid particle (No1)
   H2O [lipid particle] + phosphatidylcholine (1-18:0, 2-18:1) [lipid particle] + 2.25836e-05 prot_P36165 [cytoplasm] => H+ [lipid particle] + oleate [lipid particle] + 1-acylglycerophosphocholine (18:0) [lipid particle]
   Genes: TGL4

81. PC phospholipase A2 (1-18:1, 2-18:1), lipid particle (No1)
   H2O [lipid particle] + phosphatidylcholine (1-18:1, 2-18:1) [lipid particle] + 2.25836e-05 prot_P36165 [cytoplasm] => H+ [lipid particle] + oleate [lipid particle] + 1-acylglycerophosphocholine (18:1) [lipid particle]
   Genes: TGL4

82. PE phospholipase A2 (1-16:0, 2-16:1), lipid particle (No1)
   H2O [lipid particle] + phosphatidylethanolamine (1-16:0, 2-16:1) [lipid particle] + 2.25836e-05 prot_P36165 [cytoplasm] => H+ [lipid particle] + palmitoleate [lipid particle] + 1-acylglycerophosphoethanolamine (16:0) [lipid particle]
   Genes: TGL4

83. PE phospholipase A2 (1-16:1, 2-16:1), lipid particle (No1)
   H2O [lipid particle] + phosphatidylethanolamine (1-16:1, 2-16:1) [lipid particle] + 2.25836e-05 prot_P36165 [cytoplasm] => H+ [lipid particle] + palmitoleate [lipid particle] + 1-acylglycerophosphoethanolamine (16:1) [lipid particle]
   Genes: TGL4

84. PE phospholipase A2 (1-18:0, 2-16:1), lipid particle (No1)
   H2O [lipid particle] + phosphatidylethanolamine (1-18:0, 2-16:1) [lipid particle] + 2.25836e-05 prot_P36165 [cytoplasm] => H+ [lipid particle] + palmitoleate [lipid particle] + 1-acylglycerophosphoethanolamine (18:0) [lipid particle]
   Genes: TGL4

85. PE phospholipase A2 (1-18:1, 2-16:1), lipid particle (No1)
   H2O [lipid particle] + phosphatidylethanolamine (1-18:1, 2-16:1) [lipid particle] + 2.25836e-05 prot_P36165 [cytoplasm] => H+ [lipid particle] + palmitoleate [lipid particle] + 1-acylglycerophosphoethanolamine (18:1) [lipid particle]
   Genes: TGL4

86. PE phospholipase A2 (1-16:0, 2-18:1), lipid particle (No1)
   H2O [lipid particle] + phosphatidylethanolamine (1-16:0, 2-18:1) [lipid particle] + 2.25836e-05 prot_P36165 [cytoplasm] => H+ [lipid particle] + oleate [lipid particle] + 1-acylglycerophosphoethanolamine (16:0) [lipid particle]
   Genes: TGL4

87. PE phospholipase A2 (1-16:1, 2-18:1), lipid particle (No1)
   H2O [lipid particle] + phosphatidylethanolamine (1-16:1, 2-18:1) [lipid particle] + 2.25836e-05 prot_P36165 [cytoplasm] => H+ [lipid particle] + oleate [lipid particle] + 1-acylglycerophosphoethanolamine (16:1) [lipid particle]
   Genes: TGL4

88. PE phospholipase A2 (1-18:0, 2-18:1), lipid particle (No1)
   H2O [lipid particle] + phosphatidylethanolamine (1-18:0, 2-18:1) [lipid particle] + 2.25836e-05 prot_P36165 [cytoplasm] => H+ [lipid particle] + oleate [lipid particle] + 1-acylglycerophosphoethanolamine (18:0) [lipid particle]
   Genes: TGL4

89. PE phospholipase A2 (1-18:1, 2-18:1), lipid particle (No1)
   H2O [lipid particle] + phosphatidylethanolamine (1-18:1, 2-18:1) [lipid particle] + 2.25836e-05 prot_P36165 [cytoplasm] => H+ [lipid particle] + oleate [lipid particle] + 1-acylglycerophosphoethanolamine (18:1) [lipid particle]
   Genes: TGL4

90. acyl-CoA:sterol acyltransferase (oleoyl-CoA:ergosterol), ER membrane (reversible) (arm)
   CoA + ergosteryl oleate => pmet_r_0127_REV  (endoplasmic reticulum membrane)
   Genes: ARE1 or ARE2

91. acyl-CoA:sterol acyltransferase (palmitoleoyl-CoA:ergosterol), ER membrane (reversible) (arm)
   CoA + ergosteryl palmitoleate => pmet_r_0132_REV  (endoplasmic reticulum membrane)
   Genes: ARE1 or ARE2

92. acyl-CoA:sterol acyltransferase (oleoyl-CoA:episterol), ER membrane (No1)
   oleoyl-CoA [endoplasmic reticulum membrane] + episterol [endoplasmic reticulum membrane] + 2.68998e-08 prot_P25628 [cytoplasm] => CoA [endoplasmic reticulum membrane] + episteryl oleate [endoplasmic reticulum membrane]
   Genes: ARE1

93. acyl-CoA:sterol acyltransferase (oleoyl-CoA:episterol), ER membrane (reversible) (No1)
   CoA [endoplasmic reticulum membrane] + episteryl oleate [endoplasmic reticulum membrane] + 2.68998e-08 prot_P25628 [cytoplasm] => oleoyl-CoA [endoplasmic reticulum membrane] + episterol [endoplasmic reticulum membrane]
   Genes: ARE1

94. acyl-CoA:sterol acyltransferase (oleoyl-CoA:ergosterol), ER membrane (arm)
   oleoyl-CoA + ergosterol => pmet_r_0127  (endoplasmic reticulum membrane)
   Genes: ARE1 or ARE2

95. acyl-CoA:sterol acyltransferase (oleoyl-CoA:fecosterol), ER membrane (No1)
   oleoyl-CoA [endoplasmic reticulum membrane] + fecosterol [endoplasmic reticulum membrane] + 2.68998e-08 prot_P25628 [cytoplasm] => CoA [endoplasmic reticulum membrane] + fecosteryl oleate [endoplasmic reticulum membrane]
   Genes: ARE1

96. acyl-CoA:sterol acyltransferase (oleoyl-CoA:fecosterol), ER membrane (reversible) (No1)
   CoA [endoplasmic reticulum membrane] + fecosteryl oleate [endoplasmic reticulum membrane] + 2.68998e-08 prot_P25628 [cytoplasm] => oleoyl-CoA [endoplasmic reticulum membrane] + fecosterol [endoplasmic reticulum membrane]
   Genes: ARE1

97. acyl-CoA:sterol acyltransferase (oleoyl-CoA:lanosterol), ER membrane (No1)
   oleoyl-CoA [endoplasmic reticulum membrane] + lanosterol [endoplasmic reticulum membrane] + 2.68998e-08 prot_P25628 [cytoplasm] => CoA [endoplasmic reticulum membrane] + lanosteryl oleate [endoplasmic reticulum membrane]
   Genes: ARE1

98. acyl-CoA:sterol acyltransferase (oleoyl-CoA:lanosterol), ER membrane (reversible) (No1)
   CoA [endoplasmic reticulum membrane] + lanosteryl oleate [endoplasmic reticulum membrane] + 2.68998e-08 prot_P25628 [cytoplasm] => oleoyl-CoA [endoplasmic reticulum membrane] + lanosterol [endoplasmic reticulum membrane]
   Genes: ARE1

99. acyl-CoA:sterol acyltransferase (oleoyl-CoA:zymosterol), ER membrane (No1)
   oleoyl-CoA [endoplasmic reticulum membrane] + zymosterol [endoplasmic reticulum membrane] + 2.68998e-08 prot_P25628 [cytoplasm] => CoA [endoplasmic reticulum membrane] + zymosteryl oleate [endoplasmic reticulum membrane]
   Genes: ARE1

100. acyl-CoA:sterol acyltransferase (oleoyl-CoA:zymosterol), ER membrane (reversible) (No1)
   CoA [endoplasmic reticulum membrane] + zymosteryl oleate [endoplasmic reticulum membrane] + 2.68998e-08 prot_P25628 [cytoplasm] => oleoyl-CoA [endoplasmic reticulum membrane] + zymosterol [endoplasmic reticulum membrane]
   Genes: ARE1

101. diacylglycerol acyltransferase (1-16:0, 2-16:1, 3-18:1), ER membrane (arm)
   oleoyl-CoA + diglyceride (1-16:0, 2-16:1) => pmet_r_2392  (endoplasmic reticulum membrane)
   Genes: ARE1 or ARE2 or DGA1

102. diacylglycerol acyltransferase (1-16:0, 2-18:1, 3-18:1), ER membrane (arm)
   oleoyl-CoA + diglyceride (1-16:0, 2-18:1) => pmet_r_2393  (endoplasmic reticulum membrane)
   Genes: ARE1 or ARE2 or DGA1

103. diacylglycerol acyltransferase (1-16:1, 2-16:1, 3-18:1), ER membrane (arm)
   oleoyl-CoA + diglyceride (1-16:1, 2-16:1) => pmet_r_2394  (endoplasmic reticulum membrane)
   Genes: ARE1 or ARE2 or DGA1

104. diacylglycerol acyltransferase (1-16:1, 2-18:1, 3-18:1), ER membrane (arm)
   oleoyl-CoA + diglyceride (1-16:1, 2-18:1) => pmet_r_2395  (endoplasmic reticulum membrane)
   Genes: ARE1 or ARE2 or DGA1

105. diacylglycerol acyltransferase (1-18:0, 2-16:1, 3-18:1), ER membrane (arm)
   oleoyl-CoA + diglyceride (1-18:0, 2-16:1) => pmet_r_2396  (endoplasmic reticulum membrane)
   Genes: ARE1 or ARE2 or DGA1

106. diacylglycerol acyltransferase (1-18:0, 2-18:1, 3-18:1), ER membrane (arm)
   oleoyl-CoA + diglyceride (1-18:0, 2-18:1) => pmet_r_2397  (endoplasmic reticulum membrane)
   Genes: ARE1 or ARE2 or DGA1

107. diacylglycerol acyltransferase (1-18:1, 2-16:1, 3-18:1), ER membrane (arm)
   oleoyl-CoA + diglyceride (1-18:1, 2-16:1) => pmet_r_2398  (endoplasmic reticulum membrane)
   Genes: ARE1 or ARE2 or DGA1

108. diacylglycerol acyltransferase (1-18:1, 2-18:1, 3-18:1), ER membrane (arm)
   oleoyl-CoA + diglyceride (1-18:1, 2-18:1) => pmet_r_2399  (endoplasmic reticulum membrane)
   Genes: ARE1 or ARE2 or DGA1

109. acyl-CoA:sterol acyltransferase (palmitoleoyl-CoA:zymosterol), ER membrane (No1)
   palmitoleoyl-CoA(4-) [endoplasmic reticulum membrane] + zymosterol [endoplasmic reticulum membrane] + 2.68998e-08 prot_P25628 [cytoplasm] => CoA [endoplasmic reticulum membrane] + zymosteryl palmitoleate [endoplasmic reticulum membrane]
   Genes: ARE1

110. acyl-CoA:sterol acyltransferase (palmitoleoyl-CoA:zymosterol), ER membrane (reversible) (No1)
   CoA [endoplasmic reticulum membrane] + zymosteryl palmitoleate [endoplasmic reticulum membrane] + 2.68998e-08 prot_P25628 [cytoplasm] => palmitoleoyl-CoA(4-) [endoplasmic reticulum membrane] + zymosterol [endoplasmic reticulum membrane]
   Genes: ARE1

111. acyl-CoA:sterol acyltransferase (palmitoleoyl-CoA:episterol), ER membrane (No1)
   palmitoleoyl-CoA(4-) [endoplasmic reticulum membrane] + episterol [endoplasmic reticulum membrane] + 2.68998e-08 prot_P25628 [cytoplasm] => CoA [endoplasmic reticulum membrane] + episteryl palmitoleate [endoplasmic reticulum membrane]
   Genes: ARE1

112. acyl-CoA:sterol acyltransferase (palmitoleoyl-CoA:episterol), ER membrane (reversible) (No1)
   CoA [endoplasmic reticulum membrane] + episteryl palmitoleate [endoplasmic reticulum membrane] + 2.68998e-08 prot_P25628 [cytoplasm] => palmitoleoyl-CoA(4-) [endoplasmic reticulum membrane] + episterol [endoplasmic reticulum membrane]
   Genes: ARE1

113. acyl-CoA:sterol acyltransferase (palmitoleoyl-CoA:ergosterol), ER membrane (arm)
   palmitoleoyl-CoA(4-) + ergosterol => pmet_r_0132  (endoplasmic reticulum membrane)
   Genes: ARE1 or ARE2

114. acyl-CoA:sterol acyltransferase (palmitoleoyl-CoA:fecosterol), ER membrane (No1)
   palmitoleoyl-CoA(4-) [endoplasmic reticulum membrane] + fecosterol [endoplasmic reticulum membrane] + 2.68998e-08 prot_P25628 [cytoplasm] => CoA [endoplasmic reticulum membrane] + fecosteryl palmitoleate [endoplasmic reticulum membrane]
   Genes: ARE1

115. acyl-CoA:sterol acyltransferase (palmitoleoyl-CoA:fecosterol), ER membrane (reversible) (No1)
   CoA [endoplasmic reticulum membrane] + fecosteryl palmitoleate [endoplasmic reticulum membrane] + 2.68998e-08 prot_P25628 [cytoplasm] => palmitoleoyl-CoA(4-) [endoplasmic reticulum membrane] + fecosterol [endoplasmic reticulum membrane]
   Genes: ARE1

116. acyl-CoA:sterol acyltransferase (palmitoleoyl-CoA:lanosterol), ER membrane (No1)
   palmitoleoyl-CoA(4-) [endoplasmic reticulum membrane] + lanosterol [endoplasmic reticulum membrane] + 2.68998e-08 prot_P25628 [cytoplasm] => CoA [endoplasmic reticulum membrane] + lanosteryl palmitoleate [endoplasmic reticulum membrane]
   Genes: ARE1

117. acyl-CoA:sterol acyltransferase (palmitoleoyl-CoA:lanosterol), ER membrane (reversible) (No1)
   CoA [endoplasmic reticulum membrane] + lanosteryl palmitoleate [endoplasmic reticulum membrane] + 2.68998e-08 prot_P25628 [cytoplasm] => palmitoleoyl-CoA(4-) [endoplasmic reticulum membrane] + lanosterol [endoplasmic reticulum membrane]
   Genes: ARE1

118. diacylglycerol acyltransferase (1-16:0, 2-16:1, 3-16:1), ER membrane (arm)
   palmitoleoyl-CoA(4-) + diglyceride (1-16:0, 2-16:1) => pmet_r_2376  (endoplasmic reticulum membrane)
   Genes: ARE1 or ARE2 or DGA1

119. diacylglycerol acyltransferase (1-16:0, 2-18:1, 3-16:1), ER membrane (arm)
   palmitoleoyl-CoA(4-) + diglyceride (1-16:0, 2-18:1) => pmet_r_2377  (endoplasmic reticulum membrane)
   Genes: ARE1 or ARE2 or DGA1

120. diacylglycerol acyltransferase (1-16:1, 2-16:1, 3-16:1), ER membrane (arm)
   palmitoleoyl-CoA(4-) + diglyceride (1-16:1, 2-16:1) => pmet_r_2378  (endoplasmic reticulum membrane)
   Genes: ARE1 or ARE2 or DGA1

121. diacylglycerol acyltransferase (1-16:1, 2-18:1, 3-16:1), ER membrane (arm)
   palmitoleoyl-CoA(4-) + diglyceride (1-16:1, 2-18:1) => pmet_r_2379  (endoplasmic reticulum membrane)
   Genes: ARE1 or ARE2 or DGA1

122. diacylglycerol acyltransferase (1-18:0, 2-16:1, 3-16:1), ER membrane (arm)
   palmitoleoyl-CoA(4-) + diglyceride (1-18:0, 2-16:1) => pmet_r_2380  (endoplasmic reticulum membrane)
   Genes: ARE1 or ARE2 or DGA1

123. diacylglycerol acyltransferase (1-18:0, 2-18:1, 3-16:1), ER membrane (arm)
   palmitoleoyl-CoA(4-) + diglyceride (1-18:0, 2-18:1) => pmet_r_2381  (endoplasmic reticulum membrane)
   Genes: ARE1 or ARE2 or DGA1

124. diacylglycerol acyltransferase (1-18:1, 2-16:1, 3-16:1), ER membrane (arm)
   palmitoleoyl-CoA(4-) + diglyceride (1-18:1, 2-16:1) => pmet_r_2382  (endoplasmic reticulum membrane)
   Genes: ARE1 or ARE2 or DGA1

125. diacylglycerol acyltransferase (1-18:1, 2-18:1, 3-16:1), ER membrane (arm)
   palmitoleoyl-CoA(4-) + diglyceride (1-18:1, 2-18:1) => pmet_r_2383  (endoplasmic reticulum membrane)
   Genes: ARE1 or ARE2 or DGA1